A KEGG organism pathway
Organism: Brevibacillus humidisoli (Prokaryotes > Bacteria > Bacilli > Brevibacillus) (part 1 of 3)
Genes are placed on KEGG's reference pathway by orthology. The organism may not use every step.

[Reaction sequence 1]
1. Pyruvate <=> (S)-2-Acetolactate. (S)-2-Acetolactate + CO2 <=> 2 Pyruvate (R00226, EC 2.2.1.6). Catalysed by acetolactate synthase I/II/III large subunit: ilvB (LOK74_14125); acetolactate synthase I/III small subunit: ilvN (LOK74_14120).
2. (S)-2-Acetolactate <=> 3-Hydroxy-3-methyl-2-oxobutanoic acid (R05071, EC 1.1.1.86). Catalysed by ketol-acid reductoisomerase: ilvC (LOK74_14115).
3. 3-Hydroxy-3-methyl-2-oxobutanoic acid <=> (R)-2,3-Dihydroxy-3-methylbutanoate. (R)-2,3-Dihydroxy-3-methylbutanoate + NADP+ <=> 3-Hydroxy-3-methyl-2-oxobutanoic acid + NADPH + H+ (R04440, EC 1.1.1.86). Catalysed by ketol-acid reductoisomerase: ilvC.
Alternative to steps 2-3: (S)-2-Acetolactate => (R)-2,3-Dihydroxy-3-methylbutanoate. (R)-2,3-Dihydroxy-3-methylbutanoate + NADP+ <=> (S)-2-Acetolactate + NADPH + H+ (R04439, EC 1.1.1.86). Catalysed by ketol-acid reductoisomerase: ilvC.
4. (R)-2,3-Dihydroxy-3-methylbutanoate <=> 3-Methyl-2-oxobutanoic acid. (R)-2,3-Dihydroxy-3-methylbutanoate <=> 3-Methyl-2-oxobutanoic acid + H2O (R04441, EC 4.2.1.9). Catalysed by dihydroxy-acid dehydratase: ilvD (LOK74_14905), LOK74_22790.
5. 3-Methyl-2-oxobutanoic acid <=> L-Valine. L-Valine + 2-Oxoglutarate <=> 3-Methyl-2-oxobutanoic acid + L-Glutamate (R01214, EC 2.6.1.42). Catalysed by branched-chain amino acid aminotransferase: LOK74_05095, ilvE (LOK74_13205).
6. New starting compound: 2-Oxobutanoate <=> (S)-2-Aceto-2-hydroxybutanoate. Pyruvate + 2-Oxobutanoate <=> (S)-2-Aceto-2-hydroxybutanoate + CO2 (R08648, EC 2.2.1.6). Catalysed by acetolactate synthase I/II/III large subunit: ilvB; acetolactate synthase I/III small subunit: ilvN.
7. (S)-2-Aceto-2-hydroxybutanoate <=> (R)-3-Hydroxy-3-methyl-2-oxopentanoate (R05069, EC 1.1.1.86). Catalysed by ketol-acid reductoisomerase: ilvC.
8. (R)-3-Hydroxy-3-methyl-2-oxopentanoate <=> (R)-2,3-Dihydroxy-3-methylpentanoate. (R)-2,3-Dihydroxy-3-methylpentanoate + NADP+ <=> (R)-3-Hydroxy-3-methyl-2-oxopentanoate + NADPH + H+ (R05068, EC 1.1.1.86). Catalysed by ketol-acid reductoisomerase: ilvC.
9. (R)-2,3-Dihydroxy-3-methylpentanoate <=> (S)-3-Methyl-2-oxopentanoic acid. (R)-2,3-Dihydroxy-3-methylpentanoate <=> (S)-3-Methyl-2-oxopentanoic acid + H2O (R05070, EC 4.2.1.9). Catalysed by dihydroxy-acid dehydratase: ilvD, LOK74_22790.
10. (S)-3-Methyl-2-oxopentanoic acid <=> L-Isoleucine. L-Isoleucine + 2-Oxoglutarate <=> (S)-3-Methyl-2-oxopentanoic acid + L-Glutamate (R02199, EC 2.6.1.42). Catalysed by branched-chain amino acid aminotransferase: LOK74_05095, ilvE.

[Reaction sequence 2]
1. D-Glyceraldehyde 3-phosphate + Pyruvate <=> 1-Deoxy-D-xylulose 5-phosphate. Pyruvate + D-Glyceraldehyde 3-phosphate <=> 1-Deoxy-D-xylulose 5-phosphate + CO2 (R05636, EC 2.2.1.7). Catalysed by 1-deoxy-D-xylulose-5-phosphate synthase: dxs (LOK74_10600).
2. 1-Deoxy-D-xylulose 5-phosphate <=> 2-C-Methyl-D-erythritol 4-phosphate. 2-C-Methyl-D-erythritol 4-phosphate + NADP+ <=> 1-Deoxy-D-xylulose 5-phosphate + NADPH + H+ (R05688, EC 1.1.1.267). Catalysed by 1-deoxy-D-xylulose-5-phosphate reductoisomerase: LOK74_06590.
3. 2-C-Methyl-D-erythritol 4-phosphate <=> 4-(Cytidine 5'-diphospho)-2-C-methyl-D-erythritol. 2-C-Methyl-D-erythritol 4-phosphate + CTP <=> 4-(Cytidine 5'-diphospho)-2-C-methyl-D-erythritol + Diphosphate (R05633, EC 2.7.7.60). Catalysed by 2-C-methyl-D-erythritol 4-phosphate cytidylyltransferase: ispD (LOK74_21885).
4. 4-(Cytidine 5'-diphospho)-2-C-methyl-D-erythritol <=> 2-Phospho-4-(cytidine 5'-diphospho)-2-C-methyl-D-erythritol. 4-(Cytidine 5'-diphospho)-2-C-methyl-D-erythritol + ATP <=> 2-Phospho-4-(cytidine 5'-diphospho)-2-C-methyl-D-erythritol + ADP (R05634, EC 2.7.1.148). Catalysed by 4-diphosphocytidyl-2-C-methyl-D-erythritol kinase: ispE (LOK74_21325).
5. 2-Phospho-4-(cytidine 5'-diphospho)-2-C-methyl-D-erythritol <=> 2-C-Methyl-D-erythritol 2,4-cyclodiphosphate. 2-Phospho-4-(cytidine 5'-diphospho)-2-C-methyl-D-erythritol <=> 2-C-Methyl-D-erythritol 2,4-cyclodiphosphate + CMP (R05637, EC 4.6.1.12). Catalysed by 2-C-methyl-D-erythritol 2,4-cyclodiphosphate synthase: ispF (LOK74_21890).
6. 2-C-Methyl-D-erythritol 2,4-cyclodiphosphate <=> 1-Hydroxy-2-methyl-2-butenyl 4-diphosphate. 2-C-Methyl-D-erythritol 2,4-cyclodiphosphate + 2 Reduced ferredoxin <=> 1-Hydroxy-2-methyl-2-butenyl 4-diphosphate + H2O + 2 Oxidized ferredoxin (R08689, EC 1.17.7.1). Catalysed by (E)-4-hydroxy-3-methylbut-2-enyl-diphosphate synthase: ispG (LOK74_06600). Alternatively: 1-Hydroxy-2-methyl-2-butenyl 4-diphosphate + H2O + Oxidized flavodoxin <=> 2-C-Methyl-D-erythritol 2,4-cyclodiphosphate + Reduced flavodoxin (R10859, EC 1.17.7.3). Catalysed by (E)-4-hydroxy-3-methylbut-2-enyl-diphosphate synthase: ispG.
7. 1-Hydroxy-2-methyl-2-butenyl 4-diphosphate <=> Isopentenyl diphosphate. 1-Hydroxy-2-methyl-2-butenyl 4-diphosphate + 2 Reduced ferredoxin + 2 H+ <=> Isopentenyl diphosphate + 2 Oxidized ferredoxin + H2O (R05884, EC 1.17.7.4). Catalysed by 4-hydroxy-3-methylbut-2-en-1-yl diphosphate reductase: LOK74_17180.
8. Isopentenyl diphosphate <=> Dimethylallyl diphosphate (R01123, EC 5.3.3.2). Catalysed by isopentenyl-diphosphate Delta-isomerase: fni (LOK74_10045).

[Reaction sequence 3]
1. L-Aspartate <=> 4-Phospho-L-aspartate. ATP + L-Aspartate <=> ADP + 4-Phospho-L-aspartate (R00480, EC 2.7.2.4). Catalysed by aspartate kinase: LOK74_01090, dapG (LOK74_06715), LOK74_13670, LOK74_22485.
2. 4-Phospho-L-aspartate <=> L-Aspartate 4-semialdehyde. L-Aspartate 4-semialdehyde + Orthophosphate + NADP+ <=> 4-Phospho-L-aspartate + NADPH + H+ (R02291, EC 1.2.1.11). Catalysed by aspartate-semialdehyde dehydrogenase: LOK74_06710.
3. L-Aspartate 4-semialdehyde <=> (2S,4S)-4-Hydroxy-2,3,4,5-tetrahydrodipicolinate. L-Aspartate 4-semialdehyde + Pyruvate <=> (2S,4S)-4-Hydroxy-2,3,4,5-tetrahydrodipicolinate + H2O (R10147, EC 4.3.3.7). Catalysed by 4-hydroxy-tetrahydrodipicolinate synthase: dapA (LOK74_06720), LOK74_11710.
4. (2S,4S)-4-Hydroxy-2,3,4,5-tetrahydrodipicolinate <=> 2,3,4,5-Tetrahydrodipicolinate. 2,3,4,5-Tetrahydrodipicolinate + NAD+ + H2O <=> (2S,4S)-4-Hydroxy-2,3,4,5-tetrahydrodipicolinate + NADH + H+ (R04198, EC 1.17.1.8). Catalysed by 4-hydroxy-tetrahydrodipicolinate reductase: dapB (LOK74_09765). Alternatively: 2,3,4,5-Tetrahydrodipicolinate + NADP+ + H2O <=> (2S,4S)-4-Hydroxy-2,3,4,5-tetrahydrodipicolinate + NADPH + H+ (R04199, EC 1.17.1.8). Catalysed by 4-hydroxy-tetrahydrodipicolinate reductase: dapB.
5. 2,3,4,5-Tetrahydrodipicolinate <=> LL-2,6-Diaminoheptanedioate. LL-2,6-Diaminoheptanedioate + 2-Oxoglutarate <=> 2,3,4,5-Tetrahydrodipicolinate + L-Glutamate + H2O (R07613, EC 2.6.1.83). Catalysed by LL-diaminopimelate aminotransferase: LOK74_17005.
6. LL-2,6-Diaminoheptanedioate <=> meso-2,6-Diaminoheptanedioate (R02735, EC 5.1.1.7). Catalysed by diaminopimelate epimerase: dapF (LOK74_03485).
7. meso-2,6-Diaminoheptanedioate <=> L-Lysine. meso-2,6-Diaminoheptanedioate <=> L-Lysine + CO2 (R00451, EC 4.1.1.20). Catalysed by diaminopimelate decarboxylase: LOK74_08020, LOK74_08445, lysA (LOK74_10275).

[Reaction sequence 4]
1. Phosphoenolpyruvate + D-Erythrose 4-phosphate <=> 2-Dehydro-3-deoxy-D-arabino-heptonate 7-phosphate. Phosphoenolpyruvate + D-Erythrose 4-phosphate + H2O <=> 2-Dehydro-3-deoxy-D-arabino-heptonate 7-phosphate + Orthophosphate (R01826, EC 2.5.1.54). Catalysed by 3-deoxy-7-phosphoheptulonate synthase / chorismate mutase: LOK74_14735.
2. 2-Dehydro-3-deoxy-D-arabino-heptonate 7-phosphate <=> 3-Dehydroquinate. 2-Dehydro-3-deoxy-D-arabino-heptonate 7-phosphate <=> 3-Dehydroquinate + Orthophosphate (R03083, EC 4.2.3.4). Catalysed by 3-dehydroquinate synthase: aroB (LOK74_09895).
3. 3-Dehydroquinate <=> 3-Dehydroshikimate. 3-Dehydroquinate <=> 3-Dehydroshikimate + H2O (R03084, EC 4.2.1.10). Catalysed by 3-dehydroquinate dehydratase II: aroQ (LOK74_10755).
4. 3-Dehydroshikimate <=> Shikimate. Shikimate + NADP+ <=> 3-Dehydroshikimate + NADPH + H+ (R02413, EC 1.1.1.25). Catalysed by shikimate dehydrogenase: LOK74_12460.
5. Shikimate <=> Shikimate 3-phosphate. ATP + Shikimate <=> ADP + Shikimate 3-phosphate (R02412, EC 2.7.1.71). Catalysed by shikimate kinase: LOK74_10845.
6. Shikimate 3-phosphate <=> 5-O-(1-Carboxyvinyl)-3-phosphoshikimate. Phosphoenolpyruvate + Shikimate 3-phosphate <=> Orthophosphate + 5-O-(1-Carboxyvinyl)-3-phosphoshikimate (R03460, EC 2.5.1.19). Catalysed by 3-phosphoshikimate 1-carboxyvinyltransferase: aroA (LOK74_09845).
7. 5-O-(1-Carboxyvinyl)-3-phosphoshikimate <=> Chorismate. 5-O-(1-Carboxyvinyl)-3-phosphoshikimate <=> Chorismate + Orthophosphate (R01714, EC 4.2.3.5). Catalysed by chorismate synthase: aroC (LOK74_09900).

[Reaction sequence 5]
1. Acetyl-CoA + Oxaloacetate <=> Citrate. Citrate + CoA <=> Acetyl-CoA + H2O + Oxaloacetate (R00351, EC 2.3.3.1, 2.3.3.5). Catalysed by citrate synthase: citZ (LOK74_03040), LOK74_23325.
2. Citrate <=> cis-Aconitate. Citrate <=> cis-Aconitate + H2O (R01325, EC 4.2.1.3). Catalysed by aconitate hydratase: acnA (LOK74_14840).
3. cis-Aconitate <=> Isocitrate. Isocitrate <=> cis-Aconitate + H2O (R01900, EC 4.2.1.3). Catalysed by aconitate hydratase: acnA.
4. Isocitrate <=> Glyoxylate. Isocitrate <=> Succinate + Glyoxylate (R00479, EC 4.1.3.1). Catalysed by isocitrate/methylisocitrate lyase: aceA (LOK74_20950).
5. Acetyl-CoA + Glyoxylate <=> (S)-Malate. (S)-Malate + CoA <=> Acetyl-CoA + H2O + Glyoxylate (R00472, EC 2.3.3.9). Catalysed by malate synthase: aceB (LOK74_09520).
6. (S)-Malate <=> Oxaloacetate. (S)-Malate + NAD+ <=> Oxaloacetate + NADH + H+ (R00342, EC 1.1.1.37). Catalysed by malate dehydrogenase: mdh (LOK74_03050).

[Reaction sequence 6]
1. L-Aspartate <=> 4-Phospho-L-aspartate. Reaction R00480 (LOK74_01090, dapG, LOK74_13670, LOK74_22485), as in step 1 of reaction sequence 3.
2. 4-Phospho-L-aspartate <=> L-Aspartate 4-semialdehyde. Reaction R02291 (LOK74_06710), as in step 2 of reaction sequence 3.
3. L-Aspartate 4-semialdehyde <=> L-Homoserine. L-Homoserine + NAD+ <=> L-Aspartate 4-semialdehyde + NADH + H+ (R01773, EC 1.1.1.3). Catalysed by homoserine dehydrogenase: LOK74_03850, LOK74_13225. Alternatively: L-Homoserine + NADP+ <=> L-Aspartate 4-semialdehyde + NADPH + H+ (R01775, EC 1.1.1.3). Catalysed by homoserine dehydrogenase: LOK74_03850, LOK74_13225.
4. L-Homoserine <=> O-Phospho-L-homoserine. ATP + L-Homoserine <=> ADP + O-Phospho-L-homoserine (R01771, EC 2.7.1.39). Catalysed by homoserine kinase: thrB (LOK74_13215).
5. O-Phospho-L-homoserine <=> L-Threonine. O-Phospho-L-homoserine + H2O <=> L-Threonine + Orthophosphate (R01466, EC 4.2.3.1). Catalysed by threonine synthase: thrC (LOK74_13220), LOK74_22630.

[Reaction sequence 7]
1. L-Valine <=> 3-Methyl-2-oxobutanoic acid. Reaction R01214 (LOK74_05095, ilvE), as in step 5 of reaction sequence 1.
2. 3-Methyl-2-oxobutanoic acid <=> 2-Dehydropantoate. 5,10-Methylenetetrahydrofolate + 3-Methyl-2-oxobutanoic acid + H2O <=> Tetrahydrofolate + 2-Dehydropantoate (R01226, EC 2.1.2.11). Catalysed by 3-methyl-2-oxobutanoate hydroxymethyltransferase: panB (LOK74_09735).
3. 2-Dehydropantoate <=> (R)-Pantoate. (R)-Pantoate + NADP+ <=> 2-Dehydropantoate + NADPH + H+ (R02472, EC 1.1.1.169). Catalysed by 2-dehydropantoate 2-reductase: LOK74_05240, panE (LOK74_17185).
4. New starting compound: L-Aspartate <=> beta-Alanine. L-Aspartate <=> beta-Alanine + CO2 (R00489, EC 4.1.1.11). Catalysed by aspartate 1-decarboxylase: LOK74_09725.
5. (R)-Pantoate + beta-Alanine <=> Pantothenate. ATP + (R)-Pantoate + beta-Alanine <=> AMP + Diphosphate + Pantothenate (R02473, EC 6.3.2.1). Catalysed by pantoate--beta-alanine ligase: panC (LOK74_09730).

[Reaction sequence 8]
1. 3-Methyl-2-oxobutanoic acid + Acetyl-CoA <=> alpha-Isopropylmalate. alpha-Isopropylmalate + CoA <=> Acetyl-CoA + 3-Methyl-2-oxobutanoic acid + H2O (R01213, EC 2.3.3.13). Catalysed by 2-isopropylmalate synthase: LOK74_14110, LOK74_14565, cimA (LOK74_15300).
2. alpha-Isopropylmalate <=> (2R,3S)-3-Isopropylmalate. alpha-Isopropylmalate <=> 2-Isopropylmaleate + H2O (R03968, EC 4.2.1.33). Catalysed by 3-isopropylmalate/(R)-2-methylmalate dehydratase large subunit: leuC (LOK74_09580); 3-isopropylmalate/(R)-2-methylmalate dehydratase small subunit: leuD (LOK74_09585). Then: (2R,3S)-3-Isopropylmalate <=> 2-Isopropylmaleate + H2O (R04001, EC 4.2.1.33). Catalysed by 3-isopropylmalate/(R)-2-methylmalate dehydratase large subunit: leuC; 3-isopropylmalate/(R)-2-methylmalate dehydratase small subunit: leuD.
3. (2R,3S)-3-Isopropylmalate => 4-Methyl-2-oxopentanoate. (2R,3S)-3-Isopropylmalate + NAD+ <=> (2S)-2-Isopropyl-3-oxosuccinate + NADH + H+ (R04426, EC 1.1.1.85). Catalysed by 3-isopropylmalate dehydrogenase: leuB (LOK74_14105). Then: 4-Methyl-2-oxopentanoate + CO2 <=> (2S)-2-Isopropyl-3-oxosuccinate (R01652). Non-enzymatic.

[Reaction sequence 9]
1. D-Glucose 1-phosphate <=> dTDP-glucose. dTTP + D-Glucose 1-phosphate <=> Diphosphate + dTDP-glucose (R02328, EC 2.7.7.24). Catalysed by glucose-1-phosphate thymidylyltransferase: LOK74_08610.
2. dTDP-glucose <=> dTDP-4-oxo-6-deoxy-D-glucose. dTDP-glucose <=> dTDP-4-oxo-6-deoxy-D-glucose + H2O (R06513, EC 4.2.1.46). Catalysed by dTDP-glucose 4,6-dehydratase: rfbB (LOK74_08620).
3. dTDP-4-oxo-6-deoxy-D-glucose <=> dTDP-4-dehydro-beta-L-rhamnose (R06514, EC 5.1.3.13). Catalysed by dTDP-4-dehydrorhamnose 3,5-epimerase: LOK74_08615.
4. dTDP-4-dehydro-beta-L-rhamnose <=> dTDP-L-rhamnose. dTDP-L-rhamnose + NADP+ <=> dTDP-4-dehydro-beta-L-rhamnose + NADPH + H+ (R02777, EC 1.1.1.133). Catalysed by dTDP-4-dehydrorhamnose reductase: rfbD (LOK74_08625).

[Reaction sequence 10]
1. Dimethylallyl diphosphate + Isopentenyl diphosphate <=> Geranyl diphosphate. Dimethylallyl diphosphate + Isopentenyl diphosphate <=> Diphosphate + Geranyl diphosphate (R01658, EC 2.5.1.1). Catalysed by geranylgeranyl diphosphate synthase, type II: LOK74_10605.
2. Geranyl diphosphate + Isopentenyl diphosphate <=> trans,trans-Farnesyl diphosphate. Geranyl diphosphate + Isopentenyl diphosphate <=> Diphosphate + trans,trans-Farnesyl diphosphate (R02003, EC 2.5.1.10). Catalysed by geranylgeranyl diphosphate synthase, type II: LOK74_10605.
3. trans,trans-Farnesyl diphosphate + Isopentenyl diphosphate <=> Geranylgeranyl diphosphate. trans,trans-Farnesyl diphosphate + Isopentenyl diphosphate <=> Diphosphate + Geranylgeranyl diphosphate (R02061, EC 2.5.1.29). Catalysed by geranylgeranyl diphosphate synthase, type II: LOK74_10605.

[Reaction sequence 11]
1. L-Serine <=> O-Acetyl-L-serine. L-Serine + Acetyl-CoA <=> O-Acetyl-L-serine + CoA (R00586, EC 2.3.1.30). Catalysed by serine O-acetyltransferase: cysE (LOK74_21900).
2. O-Acetyl-L-serine + Hydrogen sulfide <=> L-Cysteine. O-Acetyl-L-serine + Hydrogen sulfide <=> L-Cysteine + Acetate (R00897, EC 2.5.1.47). Catalysed by cysteine synthase: cysK (LOK74_11585), LOK74_11960, cysK (LOK74_21730).

[Reaction sequence 12 (genes listed for only part of it)]
1. 5-Phospho-alpha-D-ribose 1-diphosphate <=> 1-(5-Phospho-D-ribosyl)-ATP. 1-(5-Phospho-D-ribosyl)-ATP + Diphosphate <=> ATP + 5-Phospho-alpha-D-ribose 1-diphosphate (R01071, EC 2.4.2.17). Catalysed by ATP phosphoribosyltransferase: hisG (LOK74_18400); ATP phosphoribosyltransferase regulatory subunit: LOK74_18405.
2. 1-(5-Phospho-D-ribosyl)-ATP <=> Phosphoribosyl-AMP. 1-(5-Phospho-D-ribosyl)-ATP + H2O <=> Phosphoribosyl-AMP + Diphosphate (R04035, EC 3.6.1.31). Catalysed by phosphoribosyl-AMP cyclohydrolase / phosphoribosyl-ATP pyrophosphohydrolase: hisIE (LOK74_18370).
3. Phosphoribosyl-AMP <=> 5-(5-Phospho-D-ribosylaminoformimino)-1-(5-phosphoribosyl)-imidazole-4-carboxamide. Phosphoribosyl-AMP + H2O <=> 5-(5-Phospho-D-ribosylaminoformimino)-1-(5-phosphoribosyl)-imidazole-4-carboxamide (R04037, EC 3.5.4.19). Catalysed by phosphoribosyl-AMP cyclohydrolase / phosphoribosyl-ATP pyrophosphohydrolase: hisIE.
4. 5-(5-Phospho-D-ribosylaminoformimino)-1-(5-phosphoribosyl)-imidazole-4-carboxamide <=> N-(5'-Phospho-D-1'-ribulosylformimino)-5-amino-1-(5''-phospho-D-ribosyl)-4-imidazolecarboxamide (R04640, EC 5.3.1.16). Catalysed by phosphoribosylformimino-5-aminoimidazole carboxamide ribotide isomerase: hisA (LOK74_18380).
5. N-(5'-Phospho-D-1'-ribulosylformimino)-5-amino-1-(5''-phospho-D-ribosyl)-4-imidazolecarboxamide <=> D-erythro-1-(Imidazol-4-yl)glycerol 3-phosphate. N-(5'-Phospho-D-1'-ribulosylformimino)-5-amino-1-(5''-phospho-D-ribosyl)-4-imidazolecarboxamide + L-Glutamine <=> D-erythro-1-(Imidazol-4-yl)glycerol 3-phosphate + 1-(5'-Phosphoribosyl)-5-amino-4-imidazolecarboxamide + L-Glutamate (R04558, EC 4.3.2.10). Catalysed by imidazole glycerol-phosphate synthase subunit HisF: hisF (LOK74_18375); imidazole glycerol-phosphate synthase subunit HisH: hisH (LOK74_18385).
6. D-erythro-1-(Imidazol-4-yl)glycerol 3-phosphate <=> 3-(Imidazol-4-yl)-2-oxopropyl phosphate. D-erythro-1-(Imidazol-4-yl)glycerol 3-phosphate <=> 3-(Imidazol-4-yl)-2-oxopropyl phosphate + H2O (R03457, EC 4.2.1.19). Catalysed by imidazoleglycerol-phosphate dehydratase: hisB (LOK74_18390).
7. 3-(Imidazol-4-yl)-2-oxopropyl phosphate <=> L-Histidinol phosphate. L-Histidinol phosphate + 2-Oxoglutarate <=> 3-(Imidazol-4-yl)-2-oxopropyl phosphate + L-Glutamate (R03243, EC 2.6.1.9). Catalysed by histidinol-phosphate aminotransferase: hisC (LOK74_09855).
8. L-Histidinol phosphate <=> L-Histidinol. Reaction R03013. No gene is listed for this step.
9. L-Histidinol <=> L-Histidinal. L-Histidinol + NAD+ <=> L-Histidinal + NADH + H+ (R03012, EC 1.1.1.23). Catalysed by histidinol dehydrogenase: hisD (LOK74_18395).
10. L-Histidinal <=> L-Histidine. L-Histidinal + H2O + NAD+ <=> L-Histidine + NADH + H+ (R01163, EC 1.1.1.23). Catalysed by histidinol dehydrogenase: hisD.

[Reaction sequence 13 (genes listed for only part of it)]
1. GTP <=> 2,5-Diamino-6-(5-phospho-D-ribosylamino)pyrimidin-4(3H)-one. GTP + 4 H2O <=> Formate + 2,5-Diamino-6-(5-phospho-D-ribosylamino)pyrimidin-4(3H)-one + 2 Orthophosphate (R00425, EC 3.5.4.25). Catalysed by GTP cyclohydrolase II: LOK74_11965; 3,4-dihydroxy 2-butanone 4-phosphate synthase / GTP cyclohydrolase II: LOK74_01235.
2. 2,5-Diamino-6-(5-phospho-D-ribosylamino)pyrimidin-4(3H)-one <=> 5-Amino-6-(5'-phosphoribosylamino)uracil. 2,5-Diamino-6-(5-phospho-D-ribosylamino)pyrimidin-4(3H)-one + H2O <=> 5-Amino-6-(5'-phosphoribosylamino)uracil + Ammonia (R03459, EC 3.5.4.26). Catalysed by diaminohydroxyphosphoribosylaminopyrimidine deaminase / 5-amino-6-(5-phosphoribosylamino)uracil reductase: ribD (LOK74_01225).
3. 5-Amino-6-(5'-phosphoribosylamino)uracil <=> 5-Amino-6-(5'-phospho-D-ribitylamino)uracil. 5-Amino-6-(5'-phospho-D-ribitylamino)uracil + NADP+ <=> 5-Amino-6-(5'-phosphoribosylamino)uracil + NADPH + H+ (R03458, EC 1.1.1.193). Catalysed by diaminohydroxyphosphoribosylaminopyrimidine deaminase / 5-amino-6-(5-phosphoribosylamino)uracil reductase: ribD.
4. 5-Amino-6-(5'-phospho-D-ribitylamino)uracil <=> 5-Amino-6-(1-D-ribitylamino)uracil. Reaction R07280. No gene is listed for this step.
5. New starting compound: D-Ribulose 5-phosphate <=> L-3,4-Dihydroxybutan-2-one 4-phosphate. D-Ribulose 5-phosphate <=> L-3,4-Dihydroxybutan-2-one 4-phosphate + Formate (R07281, EC 4.1.99.12). Catalysed by 3,4-dihydroxy 2-butanone 4-phosphate synthase / GTP cyclohydrolase II: LOK74_01235.
6. 5-Amino-6-(1-D-ribitylamino)uracil + L-3,4-Dihydroxybutan-2-one 4-phosphate <=> 6,7-Dimethyl-8-(D-ribityl)lumazine. 5-Amino-6-(1-D-ribitylamino)uracil + L-3,4-Dihydroxybutan-2-one 4-phosphate <=> 6,7-Dimethyl-8-(D-ribityl)lumazine + 2 H2O + Orthophosphate (R04457, EC 2.5.1.78). Catalysed by 6,7-dimethyl-8-ribityllumazine synthase: ribE (LOK74_01240).
7. 6,7-Dimethyl-8-(D-ribityl)lumazine <=> Riboflavin. 2 6,7-Dimethyl-8-(D-ribityl)lumazine <=> Riboflavin + 5-Amino-6-(1-D-ribitylamino)uracil (R00066, EC 2.5.1.9). Catalysed by riboflavin synthase: LOK74_01230.
8. Riboflavin <=> FMN. ATP + Riboflavin <=> ADP + FMN (R00549, EC 2.7.1.26). Catalysed by riboflavin kinase / FMN adenylyltransferase: LOK74_00565, LOK74_06660.
9. FMN <=> FAD. ATP + FMN <=> Diphosphate + FAD (R00161, EC 2.7.7.2). Catalysed by riboflavin kinase / FMN adenylyltransferase: LOK74_00565, LOK74_06660.

[Reaction sequence 14 (genes listed for only part of it)]
1. L-Glutamate <=> L-Glutamyl-tRNA(Glu). Reaction R05578. No gene is listed for this step.
2. L-Glutamyl-tRNA(Glu) <=> (S)-4-Amino-5-oxopentanoate. L-Glutamyl-tRNA(Glu) + NADPH + H+ <=> (S)-4-Amino-5-oxopentanoate + tRNA(Glu) + NADP+ (R04109, EC 1.2.1.70). Catalysed by glutamyl-tRNA reductase: hemA (LOK74_13435).
3. (S)-4-Amino-5-oxopentanoate <=> 5-Aminolevulinate. 5-Aminolevulinate <=> (S)-4-Amino-5-oxopentanoate (R02272, EC 5.4.3.8). Catalysed by glutamate-1-semialdehyde 2,1-aminomutase: LOK74_01670, LOK74_08565, hemL (LOK74_13400), LOK74_22465.
4. 5-Aminolevulinate <=> Porphobilinogen. 2 5-Aminolevulinate <=> Porphobilinogen + 2 H2O (R00036, EC 4.2.1.24). Catalysed by porphobilinogen synthase: hemB (LOK74_13410).
5. Porphobilinogen <=> Hydroxymethylbilane. 4 Porphobilinogen + H2O <=> Hydroxymethylbilane + 4 Ammonia (R00084, EC 2.5.1.61). Catalysed by hydroxymethylbilane synthase: hemC (LOK74_13420).
6. Hydroxymethylbilane <=> Uroporphyrinogen III. Hydroxymethylbilane <=> Uroporphyrinogen III + H2O (R03165, EC 4.2.1.75). Catalysed by uroporphyrinogen III methyltransferase / synthase: cobA (LOK74_13415).
7. Uroporphyrinogen III <=> Coproporphyrinogen III. Reaction R03197. No gene is listed for this step.
8. Coproporphyrinogen III <=> Protoporphyrinogen IX. Coproporphyrinogen III + 2 S-Adenosyl-L-methionine <=> Protoporphyrinogen IX + 2 CO2 + 2 L-Methionine + 2 5'-Deoxyadenosine (R06895, EC 1.3.98.3). Catalysed by oxygen-independent coproporphyrinogen III oxidase: LOK74_12965.
9. Protoporphyrinogen IX <=> Protoporphyrin. Protoporphyrinogen IX + 3 Oxygen <=> Protoporphyrin + 3 Hydrogen peroxide (R03222, EC 1.3.3.4). Catalysed by protoporphyrinogen/coproporphyrinogen III oxidase: hemG (LOK74_04410).
10. Protoporphyrin <=> Heme. Protoporphyrin + Fe2+ <=> Heme + 2 H+ (R00310, EC 4.98.1.1). Catalysed by protoporphyrin/coproporphyrin ferrochelatase: hemH (LOK74_04405).

[Reaction sequence 15 (genes listed for only part of it)]
1. L-Glutamyl-tRNA(Glu) <=> (S)-4-Amino-5-oxopentanoate. Reaction R04109 (hemA), as in step 2 of reaction sequence 14.
2. (S)-4-Amino-5-oxopentanoate <=> 5-Aminolevulinate. Reaction R02272 (LOK74_01670, LOK74_08565, hemL, LOK74_22465), as in step 3 of reaction sequence 14.
3. 5-Aminolevulinate <=> Porphobilinogen. Reaction R00036 (hemB), as in step 4 of reaction sequence 14.
4. Porphobilinogen <=> Hydroxymethylbilane. Reaction R00084 (hemC), as in step 5 of reaction sequence 14.
5. Hydroxymethylbilane <=> Uroporphyrinogen III. Reaction R03165 (cobA), as in step 6 of reaction sequence 14.
6. Uroporphyrinogen III <=> Precorrin 2. 2 S-Adenosyl-L-methionine + Uroporphyrinogen III <=> 2 S-Adenosyl-L-homocysteine + Precorrin 2 (R03194, EC 2.1.1.107). Catalysed by uroporphyrinogen III methyltransferase / synthase: cobA.
7. Precorrin 2 <=> Sirohydrochlorin. Precorrin 2 + NAD+ <=> Sirohydrochlorin + NADH + H+ (R03947, EC 1.3.1.76). Catalysed by precorrin-2 dehydrogenase: LOK74_13425.
8. Sirohydrochlorin <=> Siroheme. Reaction R02864. No gene is listed for this step.

[Reaction sequence 16]
1. Chorismate <=> Anthranilate. Chorismate + Ammonia <=> Anthranilate + Pyruvate + H2O (R00985, EC 4.1.3.27). Catalysed by anthranilate synthase component I: trpE (LOK74_09885). Alternatively: Chorismate + L-Glutamine <=> Anthranilate + Pyruvate + L-Glutamate (R00986, EC 4.1.3.27). Catalysed by anthranilate synthase component I: trpE.
2. Anthranilate <=> N-(5-Phospho-D-ribosyl)anthranilate. N-(5-Phospho-D-ribosyl)anthranilate + Diphosphate <=> Anthranilate + 5-Phospho-alpha-D-ribose 1-diphosphate (R01073, EC 2.4.2.18). Catalysed by anthranilate phosphoribosyltransferase: trpD (LOK74_09880), LOK74_16375.
3. N-(5-Phospho-D-ribosyl)anthranilate <=> 1-(2-Carboxyphenylamino)-1-deoxy-D-ribulose 5-phosphate (R03509, EC 5.3.1.24). Catalysed by phosphoribosylanthranilate isomerase: LOK74_09870.
4. 1-(2-Carboxyphenylamino)-1-deoxy-D-ribulose 5-phosphate <=> Indoleglycerol phosphate. 1-(2-Carboxyphenylamino)-1-deoxy-D-ribulose 5-phosphate <=> Indoleglycerol phosphate + CO2 + H2O (R03508, EC 4.1.1.48). Catalysed by indole-3-glycerol phosphate synthase: trpC (LOK74_09875).

The pathway described above: Biosynthesis of secondary metabolites - Brevibacillus humidisoli
KEGG pathway bhui01110
Class: Pathway map
